# Cardiolipin Biosynthesis CL(i-14:0/i-13:0/i-17:0/i-18:0) (SMP0062179, PW063131)

Organism: Homo sapiens
Category: Disease

## Reactions
1. NADH + Dihydroxyacetone phosphate + Hydrogen Ion => NAD + Glycerol 3-phosphate; enzyme: Glycerol-3-phosphate dehydrogenase [NAD(+)], cytoplasmic (GPD1)
2. Isotetradecanoyl-CoA + Glycerol 3-phosphate => Coenzyme A + LPA(i-14:0/0:0); enzyme: Glycerol-3-phosphate acyltransferase 1, mitochondrial (GPAM)
3. LPA(i-14:0/0:0) + Isotridecanoyl-CoA => PA(i-14:0/i-13:0) + Coenzyme A; enzyme: 1-acyl-sn-glycerol-3-phosphate acyltransferase epsilon (AGPAT5)
4. PA(i-14:0/i-13:0) + Cytidine triphosphate => CDP-DG(i-14:0/i-13:0) + Pyrophosphate; enzyme: Phosphatidate cytidylyltransferase 2 (CDS2); EC 2.7.7.41
5. CDP-DG(i-14:0/i-13:0) + Glycerol 3-phosphate => Cytidine monophosphate + PGP(i-14:0/i-13:0); enzyme: CDP-diacylglycerol--glycerol-3-phosphate 3-phosphatidyltransferase, mitochondrial (PGS1); EC 2.7.8.5
6. Water + PGP(i-14:0/i-13:0) => PG(i-14:0/i-13:0) + Phosphate; enzyme: Phosphatidylglycerophosphatase and protein-tyrosine phosphatase 1 (PTPMT1)
7. PG(i-14:0/i-13:0) + CDP-DG(i-17:0/i-18:0) => Cytidine monophosphate + CL(i-14:0/i-13:0/i-17:0/i-18:0); enzyme: Cardiolipin synthase (CRLS1)

## Linked pathways
Glycolysis via Dihydroxyacetone phosphate

## Proteins
Phosphatidate cytidylyltransferase 2 (CDS2, O95674); Cardiolipin synthase (CRLS1, Q9UJA2); CDP-diacylglycerol--glycerol-3-phosphate 3-phosphatidyltransferase, mitochondrial (PGS1, Q32NB8); Glycerol-3-phosphate acyltransferase 1, mitochondrial (GPAM, Q9HCL2); Glycerol-3-phosphate dehydrogenase [NAD(+)], cytoplasmic (GPD1, P21695); Phosphatidylglycerophosphatase and protein-tyrosine phosphatase 1 (PTPMT1, Q8WUK0); 1-acyl-sn-glycerol-3-phosphate acyltransferase epsilon (AGPAT5, Q9NUQ2)

## Metabolites
CDP-DG(i-14:0/i-13:0); CDP-DG(i-17:0/i-18:0); CL(i-14:0/i-13:0/i-17:0/i-18:0); Coenzyme A; Cytidine monophosphate; Cytidine triphosphate; Dihydroxyacetone phosphate; Glycerol 3-phosphate; Hydrogen Ion; Isotetradecanoyl-CoA; Isotridecanoyl-CoA; LPA(i-14:0/0:0); NAD; NADH; PA(i-14:0/i-13:0); PG(i-14:0/i-13:0); PGP(i-14:0/i-13:0); Phosphate; Pyrophosphate; Water

## Description
Cardiolipin (CL) is an important component of the inner mitochondrial membrane where it constitutes about 20% of the total lipid composition. It is essential for the optimal function of numerous enzymes that are involved in mitochondrial energy metabolism. (Wikipedia) Cardiolipin biosynthesis occurs mainly in the mitochondria, but there also exists an alternative synthesis route for CDP-diacylglycerol that takes place in the endoplasmic reticulum. This second route may supplement this pathway. All membrane-localized enzymes are coloured dark green in the image. First, dihydroxyacetone phosphate (or glycerone phosphate) from glycolysis is used by the cytosolic enzyme glycerol-3-phosphate dehydrogenase [NAD(+)] to synthesize sn-glycerol 3-phosphate. Second, the mitochondrial outer membrane enzyme glycerol-3-phosphate acyltransferase esterifies an acyl-group to the sn-1 position of sn-glycerol 3-phosphate to form 1-acyl-sn-glycerol 3-phosphate (lysophosphatidic acid or LPA). Third, the enzyme 1-acyl-sn-glycerol-3-phosphate acyltransferase converts LPA into phosphatidic acid (PA or 1,2-diacyl-sn-glycerol 3-phosphate) by esterifying an acyl-group to the sn-2 position of the glycerol backbone. PA is then transferred to the inner mitochondrial membrane to continue cardiolipin synthesis. Fourth, magnesium-dependent phosphatidate cytidylyltransferase catalyzes the conversion of PA into CDP-diacylglycerol. Fifth, CDP-diacylglycerol--glycerol-3-phosphate 3-phosphatidyltransferase synthesizes phosphatidylglycerophosphate (PGP). Sixth, phosphatidylglycerophosphatase and protein-tyrosine phosphatase dephosphorylates PGP to form phosphatidylglycerol (PG). Last, cardiolipin synthase catalyzes the synthesis of cardiolipin by transferring a phosphatidyl group from a second CDP-diacylglycerol to PG. It requires a divalent metal cation cofactor. Newly synthesized cardiolipins undergo remodeling, a process carried out by the enzyme tafazzin. A mutated tafazzin gene disrupts this post-synthetic remodeling and causes Barth syndrome (BTHS), an X-linked human disease (PMID: 16973164). BTHS patients seem to lack acyl specificity and consequently, many potential cardiolipin species can exist (PMID: 16226238).

## References
PMID 16678169, PMID 21173190, PMID 22409430, PMID 18238778, PMID 16460752, PMID 24549054, PMID 7772607, PMID 14702039, PMID 17974005